Cardiolipin Biosynthesis CL(i-12:0/i-17:0/i-20:0/a-25:0) (SMP0052934, PW053842)

Organism: Homo sapiens
Category: Disease

Reactions and transport
1. NADH + Dihydroxyacetone phosphate + Hydrogen Ion => NAD + Glycerol 3-phosphate; catalysed by Glycerol-3-phosphate dehydrogenase [NAD(+)], cytoplasmic (GPD1)
2. Isododecanoyl-CoA + Glycerol 3-phosphate => Coenzyme A + LPA(i-12:0/0:0); catalysed by Glycerol-3-phosphate acyltransferase 1, mitochondrial (GPAM)
3. LPA(i-12:0/0:0) + Isoheptadecanoyl-CoA => Coenzyme A + PA(i-12:0/i-17:0); catalysed by 1-acyl-sn-glycerol-3-phosphate acyltransferase epsilon (AGPAT5)
4. Cytidine triphosphate + PA(i-12:0/i-17:0) => CDP-DG(i-12:0/i-17:0) + Pyrophosphate; catalysed by Phosphatidate cytidylyltransferase 2 (CDS2); EC 2.7.7.41
5. CDP-DG(i-12:0/i-17:0) + Glycerol 3-phosphate => Cytidine monophosphate + PGP(i-12:0/i-17:0); catalysed by CDP-diacylglycerol--glycerol-3-phosphate 3-phosphatidyltransferase, mitochondrial (PGS1); EC 2.7.8.5
6. PGP(i-12:0/i-17:0) + Water => PG(i-12:0/i-17:0) + Phosphate; catalysed by Phosphatidylglycerophosphatase and protein-tyrosine phosphatase 1 (PTPMT1)
7. CDP-DG(i-20:0/a-25:0) + PG(i-12:0/i-17:0) => Cytidine monophosphate + CL(i-12:0/i-17:0/i-20:0/a-25:0); catalysed by Cardiolipin synthase (CRLS1)

Linked pathways
Glycolysis via Dihydroxyacetone phosphate

Proteins
Phosphatidate cytidylyltransferase 2 (CDS2, O95674); Cardiolipin synthase (CRLS1, Q9UJA2); CDP-diacylglycerol--glycerol-3-phosphate 3-phosphatidyltransferase, mitochondrial (PGS1, Q32NB8); Glycerol-3-phosphate acyltransferase 1, mitochondrial (GPAM, Q9HCL2); Glycerol-3-phosphate dehydrogenase [NAD(+)], cytoplasmic (GPD1, P21695); Phosphatidylglycerophosphatase and protein-tyrosine phosphatase 1 (PTPMT1, Q8WUK0); 1-acyl-sn-glycerol-3-phosphate acyltransferase epsilon (AGPAT5, Q9NUQ2)

Metabolites
CDP-DG(i-12:0/i-17:0); CDP-DG(i-20:0/a-25:0); CL(i-12:0/i-17:0/i-20:0/a-25:0); Coenzyme A; Cytidine monophosphate; Cytidine triphosphate; Dihydroxyacetone phosphate; Glycerol 3-phosphate; Hydrogen Ion; Isododecanoyl-CoA; Isoheptadecanoyl-CoA; LPA(i-12:0/0:0); NAD; NADH; PA(i-12:0/i-17:0); PG(i-12:0/i-17:0); PGP(i-12:0/i-17:0); Phosphate; Pyrophosphate; Water

Description
Cardiolipin (CL) is an important component of the inner mitochondrial membrane where it constitutes about 20% of the total lipid composition. It is essential for the optimal function of numerous enzymes that are involved in mitochondrial energy metabolism. (Wikipedia) Cardiolipin biosynthesis occurs mainly in the mitochondria, but there also exists an alternative synthesis route for CDP-diacylglycerol that takes place in the endoplasmic reticulum. This second route may supplement this pathway. All membrane-localized enzymes are coloured dark green in the image. First, dihydroxyacetone phosphate (or glycerone phosphate) from glycolysis is used by the cytosolic enzyme glycerol-3-phosphate dehydrogenase [NAD(+)] to synthesize sn-glycerol 3-phosphate. Second, the mitochondrial outer membrane enzyme glycerol-3-phosphate acyltransferase esterifies an acyl-group to the sn-1 position of sn-glycerol 3-phosphate to form 1-acyl-sn-glycerol 3-phosphate (lysophosphatidic acid or LPA). Third, the enzyme 1-acyl-sn-glycerol-3-phosphate acyltransferase converts LPA into phosphatidic acid (PA or 1,2-diacyl-sn-glycerol 3-phosphate) by esterifying an acyl-group to the sn-2 position of the glycerol backbone. PA is then transferred to the inner mitochondrial membrane to continue cardiolipin synthesis. Fourth, magnesium-dependent phosphatidate cytidylyltransferase catalyzes the conversion of PA into CDP-diacylglycerol. Fifth, CDP-diacylglycerol--glycerol-3-phosphate 3-phosphatidyltransferase synthesizes phosphatidylglycerophosphate (PGP). Sixth, phosphatidylglycerophosphatase and protein-tyrosine phosphatase dephosphorylates PGP to form phosphatidylglycerol (PG). Last, cardiolipin synthase catalyzes the synthesis of cardiolipin by transferring a phosphatidyl group from a second CDP-diacylglycerol to PG. It requires a divalent metal cation cofactor. Newly synthesized cardiolipins undergo remodeling, a process carried out by the enzyme tafazzin. A mutated tafazzin gene disrupts this post-synthetic remodeling and causes Barth syndrome (BTHS), an X-linked human disease (PMID: 16973164). BTHS patients seem to lack acyl specificity and consequently, many potential cardiolipin species can exist (PMID: 16226238).

References
PMID 16678169, PMID 21173190, PMID 22409430, PMID 18238778, PMID 16460752, PMID 24549054, PMID 7772607, PMID 14702039, PMID 17974005